# Metabolic pathways - Acinetobacter baumannii 1656-2 (part 1 of 8)
KEGG pathway abx01100
Organism: Acinetobacter baumannii 1656-2 (Prokaryotes > Bacteria > other Gammaproteobacteria > Acinetobacter)
The steps and any description are KEGG's general ones. This genome's genes are matched to them by orthology.
Class: Pathway map

## Fatty acid biosynthesis, elongation (module M00083, complete in this genome)
(1) Acetyl-[acyl-carrier protein] + Malonyl-[acyl-carrier protein] <=> Acetoacetyl-[acp]. Acetyl-[acyl-carrier protein] + Malonyl-[acyl-carrier protein] <=> Acetoacetyl-[acp] + CO2 + Acyl-carrier protein (R04355, EC 2.3.1.179, 2.3.1.41). Catalysed by 3-oxoacyl-[acyl-carrier-protein] synthase I: ABK1_0120, ABK1_0565, ABK1_0851; 3-oxoacyl-[acyl-carrier-protein] synthase II: ABK1_0568.
(2) Acetoacetyl-[acp] <=> (3R)-3-Hydroxybutanoyl-[acyl-carrier protein]. (3R)-3-Hydroxybutanoyl-[acyl-carrier protein] + NADP+ <=> Acetoacetyl-[acp] + NADPH + H+ (R04533, EC 1.1.1.100). Catalysed by 3-oxoacyl-[acyl-carrier protein] reductase: ABK1_0567, ABK1_0815, ABK1_1480, ABK1_1901, ABK1_2411, ABK1_2438.
(3) (3R)-3-Hydroxybutanoyl-[acyl-carrier protein] <=> But-2-enoyl-[acyl-carrier protein]. (3R)-3-Hydroxybutanoyl-[acyl-carrier protein] <=> But-2-enoyl-[acyl-carrier protein] + H2O (R04428, EC 4.2.1.59). Catalysed by 3-hydroxyacyl-[acyl-carrier-protein] dehydratase: ABK1_2553.
(4) But-2-enoyl-[acyl-carrier protein] <=> Butyryl-[acp]. Butyryl-[acp] + NAD+ <=> But-2-enoyl-[acyl-carrier protein] + NADH + H+ (R04429, EC 1.3.1.9). Catalysed by enoyl-[acyl-carrier protein] reductase I: ABK1_0577. Alternatively: Butyryl-[acp] + NADP+ <=> But-2-enoyl-[acyl-carrier protein] + NADPH + H+ (R04430, EC 1.3.1.10). Catalysed by enoyl-[acyl-carrier protein] reductase I: ABK1_0577.
(5) Butyryl-[acp] + Malonyl-[acyl-carrier protein] <=> 3-Oxohexanoyl-[acp]. Butyryl-[acp] + Malonyl-[acyl-carrier protein] <=> 3-Oxohexanoyl-[acp] + CO2 + Acyl-carrier protein (R04952, EC 2.3.1.179, 2.3.1.41). Catalysed by 3-oxoacyl-[acyl-carrier-protein] synthase I: ABK1_0120, ABK1_0565, ABK1_0851; 3-oxoacyl-[acyl-carrier-protein] synthase II: ABK1_0568.
(6) 3-Oxohexanoyl-[acp] <=> (3R)-3-Hydroxyhexanoyl-[acyl-carrier protein]. (3R)-3-Hydroxyhexanoyl-[acyl-carrier protein] + NADP+ <=> 3-Oxohexanoyl-[acp] + NADPH + H+ (R04953, EC 1.1.1.100). Catalysed by 3-oxoacyl-[acyl-carrier protein] reductase: ABK1_0567, ABK1_0815, ABK1_1480, ABK1_1901, ABK1_2411, ABK1_2438.
(7) (3R)-3-Hydroxyhexanoyl-[acyl-carrier protein] <=> trans-Hex-2-enoyl-[acp]. (3R)-3-Hydroxyhexanoyl-[acyl-carrier protein] <=> trans-Hex-2-enoyl-[acp] + H2O (R04954, EC 4.2.1.59). Catalysed by 3-hydroxyacyl-[acyl-carrier-protein] dehydratase: ABK1_2553.
(8) trans-Hex-2-enoyl-[acp] <=> Hexanoyl-[acp]. Hexanoyl-[acp] + NAD+ <=> trans-Hex-2-enoyl-[acp] + NADH + H+ (R04955, EC 1.3.1.9). Catalysed by enoyl-[acyl-carrier protein] reductase I: ABK1_0577. Alternatively: Hexanoyl-[acp] + NADP+ <=> trans-Hex-2-enoyl-[acp] + NADPH + H+ (R04956, EC 1.3.1.10). Catalysed by enoyl-[acyl-carrier protein] reductase I: ABK1_0577.
(9) Hexanoyl-[acp] + Malonyl-[acyl-carrier protein] <=> 3-Oxooctanoyl-[acp]. Hexanoyl-[acp] + Malonyl-[acyl-carrier protein] <=> 3-Oxooctanoyl-[acp] + CO2 + Acyl-carrier protein (R04957, EC 2.3.1.179, 2.3.1.41). Catalysed by 3-oxoacyl-[acyl-carrier-protein] synthase I: ABK1_0120, ABK1_0565, ABK1_0851; 3-oxoacyl-[acyl-carrier-protein] synthase II: ABK1_0568.
(10) 3-Oxooctanoyl-[acp] <=> (3R)-3-Hydroxyoctanoyl-[acyl-carrier protein]. (3R)-3-Hydroxyoctanoyl-[acyl-carrier protein] + NADP+ <=> 3-Oxooctanoyl-[acp] + NADPH + H+ (R04536, EC 1.1.1.100). Catalysed by 3-oxoacyl-[acyl-carrier protein] reductase: ABK1_0567, ABK1_0815, ABK1_1480, ABK1_1901, ABK1_2411, ABK1_2438.
(11) (3R)-3-Hydroxyoctanoyl-[acyl-carrier protein] <=> trans-Oct-2-enoyl-[acp]. (3R)-3-Hydroxyoctanoyl-[acyl-carrier protein] <=> trans-Oct-2-enoyl-[acp] + H2O (R04537, EC 4.2.1.59). Catalysed by 3-hydroxyacyl-[acyl-carrier-protein] dehydratase: ABK1_2553.
(12) trans-Oct-2-enoyl-[acp] <=> Octanoyl-[acp]. Octanoyl-[acp] + NAD+ <=> trans-Oct-2-enoyl-[acp] + NADH + H+ (R04958, EC 1.3.1.9). Catalysed by enoyl-[acyl-carrier protein] reductase I: ABK1_0577. Alternatively: Octanoyl-[acp] + NADP+ <=> trans-Oct-2-enoyl-[acp] + NADPH + H+ (R04959, EC 1.3.1.10). Catalysed by enoyl-[acyl-carrier protein] reductase I: ABK1_0577.
(13) Octanoyl-[acp] + Malonyl-[acyl-carrier protein] <=> 3-Oxodecanoyl-[acp]. Octanoyl-[acp] + Malonyl-[acyl-carrier protein] <=> 3-Oxodecanoyl-[acp] + CO2 + Acyl-carrier protein (R04960, EC 2.3.1.179, 2.3.1.41). Catalysed by 3-oxoacyl-[acyl-carrier-protein] synthase I: ABK1_0120, ABK1_0565, ABK1_0851; 3-oxoacyl-[acyl-carrier-protein] synthase II: ABK1_0568.
(14) 3-Oxodecanoyl-[acp] <=> (3R)-3-Hydroxydecanoyl-[acyl-carrier protein]. (3R)-3-Hydroxydecanoyl-[acyl-carrier protein] + NADP+ <=> 3-Oxodecanoyl-[acp] + NADPH (R04534, EC 1.1.1.100). Catalysed by 3-oxoacyl-[acyl-carrier protein] reductase: ABK1_0567, ABK1_0815, ABK1_1480, ABK1_1901, ABK1_2411, ABK1_2438.
(15) (3R)-3-Hydroxydecanoyl-[acyl-carrier protein] <=> trans-Dec-2-enoyl-[acp]. (3R)-3-Hydroxydecanoyl-[acyl-carrier protein] <=> trans-Dec-2-enoyl-[acp] + H2O (R04535, EC 4.2.1.59). Catalysed by 3-hydroxyacyl-[acyl-carrier-protein] dehydratase: ABK1_2553.
(16) trans-Dec-2-enoyl-[acp] <=> Decanoyl-[acp]. Decanoyl-[acp] + NAD+ <=> trans-Dec-2-enoyl-[acp] + NADH + H+ (R04961, EC 1.3.1.9). Catalysed by enoyl-[acyl-carrier protein] reductase I: ABK1_0577. Alternatively: Decanoyl-[acp] + NADP+ <=> trans-Dec-2-enoyl-[acp] + NADPH + H+ (R04962, EC 1.3.1.10). Catalysed by enoyl-[acyl-carrier protein] reductase I: ABK1_0577.
(17) Decanoyl-[acp] + Malonyl-[acyl-carrier protein] <=> 3-Oxododecanoyl-[acp]. Decanoyl-[acp] + Malonyl-[acyl-carrier protein] <=> 3-Oxododecanoyl-[acp] + CO2 + Acyl-carrier protein (R04963, EC 2.3.1.179, 2.3.1.41). Catalysed by 3-oxoacyl-[acyl-carrier-protein] synthase I: ABK1_0120, ABK1_0565, ABK1_0851; 3-oxoacyl-[acyl-carrier-protein] synthase II: ABK1_0568.
(18) 3-Oxododecanoyl-[acp] <=> (3R)-3-Hydroxydodecanoyl-[acyl-carrier protein]. (3R)-3-Hydroxydodecanoyl-[acyl-carrier protein] + NADP+ <=> 3-Oxododecanoyl-[acp] + NADPH + H+ (R04964, EC 1.1.1.100). Catalysed by 3-oxoacyl-[acyl-carrier protein] reductase: ABK1_0567, ABK1_0815, ABK1_1480, ABK1_1901, ABK1_2411, ABK1_2438.
(19) (3R)-3-Hydroxydodecanoyl-[acyl-carrier protein] <=> trans-Dodec-2-enoyl-[acp]. (3R)-3-Hydroxydodecanoyl-[acyl-carrier protein] <=> trans-Dodec-2-enoyl-[acp] + H2O (R04965, EC 4.2.1.59). Catalysed by 3-hydroxyacyl-[acyl-carrier-protein] dehydratase: ABK1_2553.
(20) trans-Dodec-2-enoyl-[acp] <=> Dodecanoyl-[acyl-carrier protein]. Dodecanoyl-[acyl-carrier protein] + NAD+ <=> trans-Dodec-2-enoyl-[acp] + NADH + H+ (R04724, EC 1.3.1.9). Catalysed by enoyl-[acyl-carrier protein] reductase I: ABK1_0577. Alternatively: Dodecanoyl-[acyl-carrier protein] + NADP+ <=> trans-Dodec-2-enoyl-[acp] + NADPH + H+ (R04725, EC 1.3.1.10). Catalysed by enoyl-[acyl-carrier protein] reductase I: ABK1_0577.
(21) Dodecanoyl-[acyl-carrier protein] + Malonyl-[acyl-carrier protein] <=> 3-Oxotetradecanoyl-[acp]. Dodecanoyl-[acyl-carrier protein] + Malonyl-[acyl-carrier protein] <=> 3-Oxotetradecanoyl-[acp] + CO2 + Acyl-carrier protein (R04726, EC 2.3.1.179, 2.3.1.41). Catalysed by 3-oxoacyl-[acyl-carrier-protein] synthase I: ABK1_0120, ABK1_0565, ABK1_0851; 3-oxoacyl-[acyl-carrier-protein] synthase II: ABK1_0568.
(22) 3-Oxotetradecanoyl-[acp] <=> (3R)-3-Hydroxytetradecanoyl-[acyl-carrier protein]. (3R)-3-Hydroxytetradecanoyl-[acyl-carrier protein] + NADP+ <=> 3-Oxotetradecanoyl-[acp] + NADPH + H+ (R04566, EC 1.1.1.100). Catalysed by 3-oxoacyl-[acyl-carrier protein] reductase: ABK1_0567, ABK1_0815, ABK1_1480, ABK1_1901, ABK1_2411, ABK1_2438.
(23) (3R)-3-Hydroxytetradecanoyl-[acyl-carrier protein] <=> trans-Tetradec-2-enoyl-[acp]. (3R)-3-Hydroxytetradecanoyl-[acyl-carrier protein] <=> trans-Tetradec-2-enoyl-[acp] + H2O (R04568, EC 4.2.1.59). Catalysed by 3-hydroxyacyl-[acyl-carrier-protein] dehydratase: ABK1_2553.
(24) trans-Tetradec-2-enoyl-[acp] <=> Tetradecanoyl-[acp]. Tetradecanoyl-[acp] + NAD+ <=> trans-Tetradec-2-enoyl-[acp] + NADH + H+ (R04966, EC 1.3.1.9). Catalysed by enoyl-[acyl-carrier protein] reductase I: ABK1_0577. Alternatively: Tetradecanoyl-[acp] + NADP+ <=> trans-Tetradec-2-enoyl-[acp] + NADPH + H+ (R04967, EC 1.3.1.10). Catalysed by enoyl-[acyl-carrier protein] reductase I: ABK1_0577.
(25) Tetradecanoyl-[acp] + Malonyl-[acyl-carrier protein] <=> 3-Oxohexadecanoyl-[acp]. Tetradecanoyl-[acp] + Malonyl-[acyl-carrier protein] <=> 3-Oxohexadecanoyl-[acp] + CO2 + Acyl-carrier protein (R04968, EC 2.3.1.179, 2.3.1.41). Catalysed by 3-oxoacyl-[acyl-carrier-protein] synthase I: ABK1_0120, ABK1_0565, ABK1_0851; 3-oxoacyl-[acyl-carrier-protein] synthase II: ABK1_0568.
(26) 3-Oxohexadecanoyl-[acp] <=> (3R)-3-Hydroxypalmitoyl-[acyl-carrier protein]. (3R)-3-Hydroxypalmitoyl-[acyl-carrier protein] + NADP+ <=> 3-Oxohexadecanoyl-[acp] + NADPH + H+ (R04543, EC 1.1.1.100). Catalysed by 3-oxoacyl-[acyl-carrier protein] reductase: ABK1_0567, ABK1_0815, ABK1_1480, ABK1_1901, ABK1_2411, ABK1_2438.
(27) (3R)-3-Hydroxypalmitoyl-[acyl-carrier protein] <=> trans-Hexadec-2-enoyl-[acp]. (3R)-3-Hydroxypalmitoyl-[acyl-carrier protein] <=> trans-Hexadec-2-enoyl-[acp] + H2O (R04544, EC 4.2.1.59). Catalysed by 3-hydroxyacyl-[acyl-carrier-protein] dehydratase: ABK1_2553.
(28) trans-Hexadec-2-enoyl-[acp] <=> Hexadecanoyl-[acp]. Hexadecanoyl-[acp] + NAD+ <=> trans-Hexadec-2-enoyl-[acp] + NADH + H+ (R04969, EC 1.3.1.9). Catalysed by enoyl-[acyl-carrier protein] reductase I: ABK1_0577. Alternatively: Hexadecanoyl-[acp] + NADP+ <=> trans-Hexadec-2-enoyl-[acp] + NADPH + H+ (R04970, EC 1.3.1.10). Catalysed by enoyl-[acyl-carrier protein] reductase I: ABK1_0577.

## beta-Oxidation (module M00087, complete in this genome)
(1) Palmitoyl-CoA <=> trans-Hexadec-2-enoyl-CoA. Palmitoyl-CoA + FAD <=> trans-Hexadec-2-enoyl-CoA + FADH2 (R01279, EC 1.3.8.7, 1.3.8.8, 1.3.99.-). Catalysed by acyl-CoA dehydrogenase: ABK1_2125, ABK1_2412, ABK1_2451, ABK1_3263; long-chain-acyl-CoA dehydrogenase: ABK1_1210, ABK1_3300; acyl-CoA dehydrogenase: ABK1_1156.
(2) trans-Hexadec-2-enoyl-CoA <=> (S)-3-Hydroxyhexadecanoyl-CoA. (S)-3-Hydroxyhexadecanoyl-CoA <=> trans-Hexadec-2-enoyl-CoA + H2O (R04738, EC 4.2.1.17). Catalysed by enoyl-CoA hydratase: ABK1_0139, ABK1_1789, ABK1_1842; 3-hydroxyacyl-CoA dehydrogenase / enoyl-CoA hydratase / 3-hydroxybutyryl-CoA epimerase: ABK1_3154; 3-hydroxyacyl-CoA dehydrogenase / enoyl-CoA hydratase / 3-hydroxybutyryl-CoA epimerase / enoyl-CoA isomerase: ABK1_0349.
(3) (S)-3-Hydroxyhexadecanoyl-CoA <=> 3-Oxopalmitoyl-CoA. (S)-3-Hydroxyhexadecanoyl-CoA + NAD+ <=> 3-Oxopalmitoyl-CoA + NADH + H+ (R04737, EC 1.1.1.35). Catalysed by 3-hydroxyacyl-CoA dehydrogenase / enoyl-CoA hydratase / 3-hydroxybutyryl-CoA epimerase: ABK1_3154; 3-hydroxyacyl-CoA dehydrogenase / enoyl-CoA hydratase / 3-hydroxybutyryl-CoA epimerase / enoyl-CoA isomerase: ABK1_0349.
(4) 3-Oxopalmitoyl-CoA <=> Tetradecanoyl-CoA + Acetyl-CoA. Tetradecanoyl-CoA + Acetyl-CoA <=> CoA + 3-Oxopalmitoyl-CoA (R03991, EC 2.3.1.16). Catalysed by acetyl-CoA acyltransferase: ABK1_0348.
(5) Tetradecanoyl-CoA <=> trans-Tetradec-2-enoyl-CoA. Tetradecanoyl-CoA + FAD <=> trans-Tetradec-2-enoyl-CoA + FADH2 (R03990, EC 1.3.8.7, 1.3.8.8, 1.3.99.-). Catalysed by acyl-CoA dehydrogenase: ABK1_2125, ABK1_2412, ABK1_2451, ABK1_3263; long-chain-acyl-CoA dehydrogenase: ABK1_1210, ABK1_3300; acyl-CoA dehydrogenase: ABK1_1156.
(6) trans-Tetradec-2-enoyl-CoA <=> (S)-3-Hydroxytetradecanoyl-CoA. (S)-3-Hydroxytetradecanoyl-CoA <=> trans-Tetradec-2-enoyl-CoA + H2O (R04740, EC 4.2.1.17). Catalysed by enoyl-CoA hydratase: ABK1_0139, ABK1_1789, ABK1_1842; 3-hydroxyacyl-CoA dehydrogenase / enoyl-CoA hydratase / 3-hydroxybutyryl-CoA epimerase: ABK1_3154; 3-hydroxyacyl-CoA dehydrogenase / enoyl-CoA hydratase / 3-hydroxybutyryl-CoA epimerase / enoyl-CoA isomerase: ABK1_0349.
(7) (S)-3-Hydroxytetradecanoyl-CoA <=> 3-Oxotetradecanoyl-CoA. (S)-3-Hydroxytetradecanoyl-CoA + NAD+ <=> 3-Oxotetradecanoyl-CoA + NADH (R04739, EC 1.1.1.35). Catalysed by 3-hydroxyacyl-CoA dehydrogenase / enoyl-CoA hydratase / 3-hydroxybutyryl-CoA epimerase: ABK1_3154; 3-hydroxyacyl-CoA dehydrogenase / enoyl-CoA hydratase / 3-hydroxybutyryl-CoA epimerase / enoyl-CoA isomerase: ABK1_0349.
(8) 3-Oxotetradecanoyl-CoA <=> Lauroyl-CoA + Acetyl-CoA. Lauroyl-CoA + Acetyl-CoA <=> CoA + 3-Oxotetradecanoyl-CoA (R03858, EC 2.3.1.16). Catalysed by acetyl-CoA acyltransferase: ABK1_0348.
(9) Lauroyl-CoA <=> 2-trans-Dodecenoyl-CoA. Lauroyl-CoA + FAD <=> 2-trans-Dodecenoyl-CoA + FADH2 (R03857, EC 1.3.8.7, 1.3.8.8, 1.3.99.-). Catalysed by acyl-CoA dehydrogenase: ABK1_2125, ABK1_2412, ABK1_2451, ABK1_3263; long-chain-acyl-CoA dehydrogenase: ABK1_1210, ABK1_3300; acyl-CoA dehydrogenase: ABK1_1156.
(10) 2-trans-Dodecenoyl-CoA <=> (S)-3-Hydroxydodecanoyl-CoA. (S)-3-Hydroxydodecanoyl-CoA <=> 2-trans-Dodecenoyl-CoA + H2O (R04170, EC 4.2.1.17). Catalysed by enoyl-CoA hydratase: ABK1_0139, ABK1_1789, ABK1_1842; 3-hydroxyacyl-CoA dehydrogenase / enoyl-CoA hydratase / 3-hydroxybutyryl-CoA epimerase: ABK1_3154; 3-hydroxyacyl-CoA dehydrogenase / enoyl-CoA hydratase / 3-hydroxybutyryl-CoA epimerase / enoyl-CoA isomerase: ABK1_0349.
(11) (S)-3-Hydroxydodecanoyl-CoA <=> 3-Oxododecanoyl-CoA. (S)-3-Hydroxydodecanoyl-CoA + NAD+ <=> 3-Oxododecanoyl-CoA + NADH + H+ (R04741, EC 1.1.1.35). Catalysed by 3-hydroxyacyl-CoA dehydrogenase / enoyl-CoA hydratase / 3-hydroxybutyryl-CoA epimerase: ABK1_3154; 3-hydroxyacyl-CoA dehydrogenase / enoyl-CoA hydratase / 3-hydroxybutyryl-CoA epimerase / enoyl-CoA isomerase: ABK1_0349.
(12) 3-Oxododecanoyl-CoA <=> Decanoyl-CoA + Acetyl-CoA. Decanoyl-CoA + Acetyl-CoA <=> CoA + 3-Oxododecanoyl-CoA (R04742, EC 2.3.1.16). Catalysed by acetyl-CoA acyltransferase: ABK1_0348.
(13) Decanoyl-CoA <=> trans-Dec-2-enoyl-CoA. Decanoyl-CoA + FAD <=> trans-Dec-2-enoyl-CoA + FADH2 (R04754, EC 1.3.8.7, 1.3.8.8, 1.3.99.-). Catalysed by acyl-CoA dehydrogenase: ABK1_2125, ABK1_2412, ABK1_2451, ABK1_3263; long-chain-acyl-CoA dehydrogenase: ABK1_1210, ABK1_3300; acyl-CoA dehydrogenase: ABK1_1156.
(14) trans-Dec-2-enoyl-CoA <=> (S)-Hydroxydecanoyl-CoA. (S)-Hydroxydecanoyl-CoA <=> trans-Dec-2-enoyl-CoA + H2O (R04744, EC 4.2.1.17). Catalysed by enoyl-CoA hydratase: ABK1_0139, ABK1_1789, ABK1_1842; 3-hydroxyacyl-CoA dehydrogenase / enoyl-CoA hydratase / 3-hydroxybutyryl-CoA epimerase: ABK1_3154; 3-hydroxyacyl-CoA dehydrogenase / enoyl-CoA hydratase / 3-hydroxybutyryl-CoA epimerase / enoyl-CoA isomerase: ABK1_0349.
(15) (S)-Hydroxydecanoyl-CoA <=> 3-Oxodecanoyl-CoA. Reaction R04743. No gene is listed for this step.
(16) 3-Oxodecanoyl-CoA <=> Octanoyl-CoA + Acetyl-CoA. Octanoyl-CoA + Acetyl-CoA <=> CoA + 3-Oxodecanoyl-CoA (R03778, EC 2.3.1.16). Catalysed by acetyl-CoA acyltransferase: ABK1_0348.
(17) Octanoyl-CoA <=> trans-Oct-2-enoyl-CoA. Octanoyl-CoA + FAD <=> trans-Oct-2-enoyl-CoA + FADH2 (R03777, EC 1.3.8.7, 1.3.8.8, 1.3.99.-). Catalysed by acyl-CoA dehydrogenase: ABK1_2125, ABK1_2412, ABK1_2451, ABK1_3263; long-chain-acyl-CoA dehydrogenase: ABK1_1210, ABK1_3300; acyl-CoA dehydrogenase: ABK1_1156.
(18) trans-Oct-2-enoyl-CoA <=> (S)-3-Hydroxyoctanoyl-CoA. (S)-3-Hydroxyoctanoyl-CoA <=> trans-Oct-2-enoyl-CoA + H2O (R04746, EC 4.2.1.17). Catalysed by enoyl-CoA hydratase: ABK1_0139, ABK1_1789, ABK1_1842; 3-hydroxyacyl-CoA dehydrogenase / enoyl-CoA hydratase / 3-hydroxybutyryl-CoA epimerase: ABK1_3154; 3-hydroxyacyl-CoA dehydrogenase / enoyl-CoA hydratase / 3-hydroxybutyryl-CoA epimerase / enoyl-CoA isomerase: ABK1_0349.
(19) (S)-3-Hydroxyoctanoyl-CoA <=> 3-Oxooctanoyl-CoA. (S)-3-Hydroxyoctanoyl-CoA + NAD+ <=> 3-Oxooctanoyl-CoA + NADH + H+ (R04745, EC 1.1.1.35). Catalysed by 3-hydroxyacyl-CoA dehydrogenase / enoyl-CoA hydratase / 3-hydroxybutyryl-CoA epimerase: ABK1_3154; 3-hydroxyacyl-CoA dehydrogenase / enoyl-CoA hydratase / 3-hydroxybutyryl-CoA epimerase / enoyl-CoA isomerase: ABK1_0349.
(20) 3-Oxooctanoyl-CoA <=> Hexanoyl-CoA + Acetyl-CoA. Hexanoyl-CoA + Acetyl-CoA <=> CoA + 3-Oxooctanoyl-CoA (R04747, EC 2.3.1.16). Catalysed by acetyl-CoA acyltransferase: ABK1_0348.
(21) Hexanoyl-CoA <=> trans-Hex-2-enoyl-CoA. Hexanoyl-CoA + FAD <=> trans-Hex-2-enoyl-CoA + FADH2 (R04751, EC 1.3.8.1, 1.3.8.7, 1.3.8.8, 1.3.99.-). Catalysed by butyryl-CoA dehydrogenase: ABK1_0138; acyl-CoA dehydrogenase: ABK1_2125, ABK1_2412, ABK1_2451, ABK1_3263; long-chain-acyl-CoA dehydrogenase: ABK1_1210, ABK1_3300; acyl-CoA dehydrogenase: ABK1_1156.
(22) trans-Hex-2-enoyl-CoA <=> (S)-Hydroxyhexanoyl-CoA. (S)-Hydroxyhexanoyl-CoA <=> trans-Hex-2-enoyl-CoA + H2O (R04749, EC 4.2.1.17). Catalysed by enoyl-CoA hydratase: ABK1_0139, ABK1_1789, ABK1_1842; 3-hydroxyacyl-CoA dehydrogenase / enoyl-CoA hydratase / 3-hydroxybutyryl-CoA epimerase: ABK1_3154; 3-hydroxyacyl-CoA dehydrogenase / enoyl-CoA hydratase / 3-hydroxybutyryl-CoA epimerase / enoyl-CoA isomerase: ABK1_0349.
(23) (S)-Hydroxyhexanoyl-CoA <=> 3-Oxohexanoyl-CoA. (S)-Hydroxyhexanoyl-CoA + NAD+ <=> 3-Oxohexanoyl-CoA + NADH + H+ (R04748, EC 1.1.1.35). Catalysed by 3-hydroxyacyl-CoA dehydrogenase / enoyl-CoA hydratase / 3-hydroxybutyryl-CoA epimerase: ABK1_3154; 3-hydroxyacyl-CoA dehydrogenase / enoyl-CoA hydratase / 3-hydroxybutyryl-CoA epimerase / enoyl-CoA isomerase: ABK1_0349.
(24) 3-Oxohexanoyl-CoA <=> Butanoyl-CoA + Acetyl-CoA. Acetyl-CoA + Butanoyl-CoA <=> CoA + 3-Oxohexanoyl-CoA (R01177, EC 2.3.1.16, 2.3.1.9). Catalysed by acetyl-CoA C-acetyltransferase: ABK1_1479, ABK1_2226, ABK1_3143, ABK1_3153; acetyl-CoA acyltransferase: ABK1_0348.
(25) Butanoyl-CoA <=> Crotonoyl-CoA. Butanoyl-CoA + FAD <=> FADH2 + Crotonoyl-CoA (R01175, EC 1.3.8.1, 1.3.8.7, 1.3.99.-). Catalysed by butyryl-CoA dehydrogenase: ABK1_0138; acyl-CoA dehydrogenase: ABK1_2125, ABK1_2412, ABK1_2451, ABK1_3263; acyl-CoA dehydrogenase: ABK1_1156.
(26) Crotonoyl-CoA <=> (S)-3-Hydroxybutanoyl-CoA. (S)-3-Hydroxybutanoyl-CoA <=> Crotonoyl-CoA + H2O (R03026, EC 4.2.1.17). Catalysed by enoyl-CoA hydratase: ABK1_0139, ABK1_1789, ABK1_1842; 3-hydroxyacyl-CoA dehydrogenase / enoyl-CoA hydratase / 3-hydroxybutyryl-CoA epimerase: ABK1_3154; 3-hydroxyacyl-CoA dehydrogenase / enoyl-CoA hydratase / 3-hydroxybutyryl-CoA epimerase / enoyl-CoA isomerase: ABK1_0349.
(27) (S)-3-Hydroxybutanoyl-CoA <=> Acetoacetyl-CoA. (S)-3-Hydroxybutanoyl-CoA + NAD+ <=> Acetoacetyl-CoA + NADH + H+ (R01975, EC 1.1.1.35). Catalysed by 3-hydroxyacyl-CoA dehydrogenase / enoyl-CoA hydratase / 3-hydroxybutyryl-CoA epimerase: ABK1_3154; 3-hydroxyacyl-CoA dehydrogenase / enoyl-CoA hydratase / 3-hydroxybutyryl-CoA epimerase / enoyl-CoA isomerase: ABK1_0349.
(28) Acetoacetyl-CoA <=> Acetyl-CoA. 2 Acetyl-CoA <=> CoA + Acetoacetyl-CoA (R00238, EC 2.3.1.16, 2.3.1.9). Catalysed by acetyl-CoA C-acetyltransferase: ABK1_1479, ABK1_2226, ABK1_3143, ABK1_3153; acetyl-CoA acyltransferase: ABK1_0348.

## Citrate cycle (TCA cycle, Krebs cycle) (module M00009, complete in this genome)
(1) Acetyl-CoA + Oxaloacetate <=> Citrate. Citrate + CoA <=> Acetyl-CoA + H2O + Oxaloacetate (R00351, EC 2.3.3.1, 2.3.3.5). Catalysed by citrate synthase: ABK1_3014; 2-methylcitrate synthase: ABK1_0113.
(2) Citrate <=> Isocitrate. Citrate <=> cis-Aconitate + H2O (R01325, EC 4.2.1.3). Catalysed by aconitate hydratase: ABK1_0597; aconitate hydratase 2 / 2-methylisocitrate dehydratase: ABK1_1410. Then: Isocitrate <=> cis-Aconitate + H2O (R01900, EC 4.2.1.3). Catalysed by aconitate hydratase: ABK1_0597; aconitate hydratase 2 / 2-methylisocitrate dehydratase: ABK1_1410. Alternatively: Citrate <=> Isocitrate (R01324, EC 4.2.1.3). Catalysed by aconitate hydratase: ABK1_0597; aconitate hydratase 2 / 2-methylisocitrate dehydratase: ABK1_1410.
(3) Isocitrate <=> 2-Oxoglutarate. Isocitrate + NADP+ <=> Oxalosuccinate + NADPH + H+ (R01899, EC 1.1.1.42). Catalysed by isocitrate dehydrogenase: ABK1_2807, ABK1_2809. Then: Oxalosuccinate <=> 2-Oxoglutarate + CO2 (R00268, EC 1.1.1.42). Catalysed by isocitrate dehydrogenase: ABK1_2807, ABK1_2809. Alternatively: Isocitrate + NADP+ <=> 2-Oxoglutarate + CO2 + NADPH + H+ (R00267, EC 1.1.1.42). Catalysed by isocitrate dehydrogenase: ABK1_2807, ABK1_2809.
(4) 2-Oxoglutarate + Enzyme N6-(lipoyl)lysine => [Dihydrolipoyllysine-residue succinyltransferase] S-succinyldihydrolipoyllysine. 2-Oxoglutarate + Thiamin diphosphate <=> 3-Carboxy-1-hydroxypropyl-ThPP + CO2 (R00621, EC 1.2.4.2). Catalysed by 2-oxoglutarate dehydrogenase E1 component: ABK1_3009. Then: 3-Carboxy-1-hydroxypropyl-ThPP + Enzyme N6-(lipoyl)lysine <=> [Dihydrolipoyllysine-residue succinyltransferase] S-succinyldihydrolipoyllysine + Thiamin diphosphate (R03316, EC 1.2.4.2). Catalysed by 2-oxoglutarate dehydrogenase E1 component: ABK1_3009. Alternatively: 2-Oxoglutarate + Enzyme N6-(lipoyl)lysine <=> [Dihydrolipoyllysine-residue succinyltransferase] S-succinyldihydrolipoyllysine + CO2 (R01700, EC 1.2.4.2). Catalysed by 2-oxoglutarate dehydrogenase E1 component: ABK1_3009.
(5) [Dihydrolipoyllysine-residue succinyltransferase] S-succinyldihydrolipoyllysine => Succinyl-CoA + Enzyme N6-(dihydrolipoyl)lysine. Succinyl-CoA + Enzyme N6-(dihydrolipoyl)lysine <=> CoA + [Dihydrolipoyllysine-residue succinyltransferase] S-succinyldihydrolipoyllysine (R02570, EC 2.3.1.61). Catalysed by 2-oxoglutarate dehydrogenase E2 component (dihydrolipoamide succinyltransferase): ABK1_3008.
(6) Enzyme N6-(dihydrolipoyl)lysine <=> Enzyme N6-(lipoyl)lysine. Enzyme N6-(dihydrolipoyl)lysine + NAD+ <=> Enzyme N6-(lipoyl)lysine + NADH + H+ (R07618, EC 1.8.1.4). Catalysed by dihydrolipoyl dehydrogenase: ABK1_2197, ABK1_3007, ABK1_3237.
(7) Succinyl-CoA <=> Succinate. ATP + Succinate + CoA <=> ADP + Orthophosphate + Succinyl-CoA (R00405, EC 6.2.1.5). Catalysed by succinyl-CoA synthetase alpha subunit: ABK1_3005; succinyl-CoA synthetase beta subunit: ABK1_3006. Alternatively: Succinyl-CoA + Acetate <=> Acetyl-CoA + Succinate (R10343, EC 2.8.3.18). Catalysed by succinyl-CoA:acetate CoA-transferase: ABK1_3477.
(8) Succinate <=> Fumarate. Quinone + Succinate <=> Hydroquinone + Fumarate (R02164, EC 1.3.5.1). Catalysed by succinate dehydrogenase flavoprotein subunit: ABK1_3011; succinate dehydrogenase iron-sulfur subunit: ABK1_3010; succinate dehydrogenase cytochrome b subunit: ABK1_3013; succinate dehydrogenase membrane anchor subunit: ABK1_3012.
(9) Fumarate <=> (S)-Malate. (S)-Malate <=> Fumarate + H2O (R01082, EC 4.2.1.2). Catalysed by fumarate hydratase, class I: ABK1_0523; fumarate hydratase, class II: ABK1_2577.
(10) (S)-Malate <=> Oxaloacetate. (S)-Malate + NAD+ <=> Oxaloacetate + NADH + H+ (R00342, EC 1.1.1.37). Catalysed by malate dehydrogenase: ABK1_3272. Alternatively: (S)-Malate + Quinone <=> Oxaloacetate + Hydroquinone (R00361, EC 1.1.5.4). Catalysed by malate dehydrogenase (quinone): ABK1_0912.

## Tetrahydrofolate biosynthesis, GTP => THF (module M00126, complete in this genome)
(1) GTP <=> Formamidopyrimidine nucleoside triphosphate. GTP + H2O <=> Formamidopyrimidine nucleoside triphosphate (R00428, EC 3.5.4.16). Catalysed by GTP cyclohydrolase IA: ABK1_2678.
(2) Formamidopyrimidine nucleoside triphosphate <=> 2,5-Diaminopyrimidine nucleoside triphosphate. Formamidopyrimidine nucleoside triphosphate + H2O <=> 2,5-Diaminopyrimidine nucleoside triphosphate + Formate (R05046, EC 3.5.4.16). Catalysed by GTP cyclohydrolase IA: ABK1_2678.
(3) 2,5-Diaminopyrimidine nucleoside triphosphate <=> 2,5-Diamino-6-(5'-triphosphoryl-3',4'-trihydroxy-2'-oxopentyl)-amino-4-oxopyrimidine (R05048, EC 3.5.4.16). Catalysed by GTP cyclohydrolase IA: ABK1_2678.
(4) 2,5-Diamino-6-(5'-triphosphoryl-3',4'-trihydroxy-2'-oxopentyl)-amino-4-oxopyrimidine <=> 7,8-Dihydroneopterin 3'-triphosphate. 7,8-Dihydroneopterin 3'-triphosphate + H2O <=> 2,5-Diamino-6-(5'-triphosphoryl-3',4'-trihydroxy-2'-oxopentyl)-amino-4-oxopyrimidine (R04639, EC 3.5.4.16). Catalysed by GTP cyclohydrolase IA: ABK1_2678.
(5) 7,8-Dihydroneopterin 3'-triphosphate <=> Dihydroneopterin phosphate. Reaction R04638. No gene is listed for this step.
(6) Dihydroneopterin phosphate <=> 7,8-Dihydroneopterin. Reaction R04621. No gene is listed for this step.
Alternative to steps 5-6: 7,8-Dihydroneopterin 3'-triphosphate <=> 7,8-Dihydroneopterin. 7,8-Dihydroneopterin 3'-triphosphate + 3 H2O <=> 7,8-Dihydroneopterin + 3 Orthophosphate (R04620, EC 3.1.3.1). Catalysed by alkaline phosphatase D: ABK1_2974.
(7) 7,8-Dihydroneopterin <=> 6-(Hydroxymethyl)-7,8-dihydropterin. 7,8-Dihydroneopterin <=> Glycolaldehyde + 6-(Hydroxymethyl)-7,8-dihydropterin (R03504, EC 4.1.2.25). Catalysed by 7,8-dihydroneopterin aldolase/epimerase/oxygenase: ABK1_1346.
(8) 6-(Hydroxymethyl)-7,8-dihydropterin <=> 6-Hydroxymethyl-7,8-dihydropterin diphosphate. ATP + 6-(Hydroxymethyl)-7,8-dihydropterin <=> AMP + 6-Hydroxymethyl-7,8-dihydropterin diphosphate (R03503, EC 2.7.6.3). Catalysed by 2-amino-4-hydroxy-6-hydroxymethyldihydropteridine diphosphokinase: ABK1_0624, ABK1_1347.
(9) From the product of step 7: 6-(Hydroxymethyl)-7,8-dihydropterin <=> Dihydropteroate. 6-(Hydroxymethyl)-7,8-dihydropterin + 4-Aminobenzoate <=> Dihydropteroate + H2O (R03066, EC 2.5.1.15). Catalysed by dihydropteroate synthase: ABK1_2977; dihydropteroate synthase type 2: ABK1_0255; dihydropteroate synthase type 1: ABK1_1142.
(10) From the product of step 8: 6-Hydroxymethyl-7,8-dihydropterin diphosphate <=> Dihydropteroate. 6-Hydroxymethyl-7,8-dihydropterin diphosphate + 4-Aminobenzoate <=> Diphosphate + Dihydropteroate (R03067, EC 2.5.1.15). Catalysed by dihydropteroate synthase: ABK1_2977; dihydropteroate synthase type 2: ABK1_0255; dihydropteroate synthase type 1: ABK1_1142.
(11) Dihydropteroate <=> Dihydrofolate. ATP + Dihydropteroate + L-Glutamate <=> ADP + Orthophosphate + Dihydrofolate (R02237, EC 6.3.2.12, 6.3.2.17). Catalysed by dihydrofolate synthase / folylpolyglutamate synthase: ABK1_3168.
(12) Dihydrofolate <=> Tetrahydrofolate. Tetrahydrofolate + NAD+ <=> Dihydrofolate + NADH + H+ (R00936, EC 1.5.1.3). Catalysed by dihydrofolate reductase: ABK1_0499. Alternatively: Tetrahydrofolate + NADP+ <=> Dihydrofolate + NADPH + H+ (R00939, EC 1.5.1.3). Catalysed by dihydrofolate reductase: ABK1_0499.

## De novo purine biosynthesis, PRPP + glutamine => IMP (module M00048, complete in this genome)
(1) 5-Phospho-alpha-D-ribose 1-diphosphate + L-Glutamine <=> 5-Phosphoribosylamine. 5-Phosphoribosylamine + Diphosphate + L-Glutamate <=> L-Glutamine + 5-Phospho-alpha-D-ribose 1-diphosphate + H2O (R01072, EC 2.4.2.14). Catalysed by amidophosphoribosyltransferase: ABK1_1235.
(2) 5-Phosphoribosylamine <=> 5'-Phosphoribosylglycinamide. ATP + 5-Phosphoribosylamine + Glycine <=> ADP + Orthophosphate + 5'-Phosphoribosylglycinamide (R04144, EC 6.3.4.13). Catalysed by phosphoribosylamine---glycine ligase: ABK1_1299.
(3) 5'-Phosphoribosylglycinamide <=> 5'-Phosphoribosyl-N-formylglycinamide. 10-Formyltetrahydrofolate + 5'-Phosphoribosylglycinamide <=> Tetrahydrofolate + 5'-Phosphoribosyl-N-formylglycinamide (R04325, EC 2.1.2.2). Catalysed by phosphoribosylglycinamide formyltransferase 1: ABK1_2904. Alternatively: Formate + ATP + 5'-Phosphoribosylglycinamide <=> ADP + Orthophosphate + 5'-Phosphoribosyl-N-formylglycinamide (R06974, EC 6.3.1.21). Catalysed by phosphoribosylglycinamide formyltransferase 2: ABK1_1968.
(4) 5'-Phosphoribosyl-N-formylglycinamide <=> 2-(Formamido)-N1-(5'-phosphoribosyl)acetamidine. ATP + 5'-Phosphoribosyl-N-formylglycinamide + L-Glutamine + H2O <=> ADP + Orthophosphate + 2-(Formamido)-N1-(5'-phosphoribosyl)acetamidine + L-Glutamate (R04463, EC 6.3.5.3). Catalysed by phosphoribosylformylglycinamidine synthase: ABK1_2880.
(5) 2-(Formamido)-N1-(5'-phosphoribosyl)acetamidine <=> Aminoimidazole ribotide. ATP + 2-(Formamido)-N1-(5'-phosphoribosyl)acetamidine <=> ADP + Orthophosphate + Aminoimidazole ribotide (R04208, EC 6.3.3.1). Catalysed by phosphoribosylformylglycinamidine cyclo-ligase: ABK1_2903.
(6) Aminoimidazole ribotide <=> 5-Carboxyamino-1-(5-phospho-D-ribosyl)imidazole. ATP + Aminoimidazole ribotide + HCO3- <=> ADP + Orthophosphate + 5-Carboxyamino-1-(5-phospho-D-ribosyl)imidazole (R07404, EC 6.3.4.18). Catalysed by 5-(carboxyamino)imidazole ribonucleotide synthase: ABK1_0035.
(7) 5-Carboxyamino-1-(5-phospho-D-ribosyl)imidazole <=> 1-(5-Phospho-D-ribosyl)-5-amino-4-imidazolecarboxylate (R07405, EC 5.4.99.18). Catalysed by 5-(carboxyamino)imidazole ribonucleotide mutase: ABK1_0034.
